One subsystem of AGORA2 Faecalibacterium prausnitzii M21 2, a genome-scale metabolic model of Faecalibacterium prausnitzii M21 2, version 2.01: 479 reactions and 112 genes (part 2 of 3).

164. beta-glucuronidase reaction product export Digoxin
   Digoxin [cytosol] -> Digoxin [extracellular space]

165. transport of D-Glucuronate Deleobuvir Glucuronide
   Deleobuvir Glucuronide [extracellular space] -> Deleobuvir Glucuronide [cytosol]
   Genes: 411485.1.23_58.peg

166. beta-glucuronidase reaction product export Deleobuvir
   Deleobuvir [cytosol] -> Deleobuvir [extracellular space]

167. beta-glucuronidase reaction product export 5-O-Desmethyl Donepezil
   5-O-Desmethyl Donepezil [cytosol] -> 5-O-Desmethyl Donepezil [extracellular space]

168. beta-glucuronidase reaction product export 6-O-Desmethyldonepezil
   6-O-Desmethyldonepezil [cytosol] -> 6-O-Desmethyldonepezil [extracellular space]

169. transport of D-Glucuronate Donepezil Metabolite M11
   Donepezil Metabolite M11 [extracellular space] -> Donepezil Metabolite M11 [cytosol]
   Genes: 411485.1.23_58.peg

170. transport of D-Glucuronate Donepezil Metabolite M12
   Donepezil Metabolite M12 [extracellular space] -> Donepezil Metabolite M12 [cytosol]
   Genes: 411485.1.23_58.peg

171. transport of D-Glucuronate Donepezil Metabolite M13
   Donepezil Metabolite M13 [extracellular space] -> Donepezil Metabolite M13 [cytosol]
   Genes: 411485.1.23_58.peg

172. transport of D-Glucuronate Donepezil Metabolite M14
   Donepezil Metabolite M14 [extracellular space] -> Donepezil Metabolite M14 [cytosol]
   Genes: 411485.1.23_58.peg

173. beta-glucuronidase reaction product export Donepezil Metabolite M9
   Donepezil Metabolite M9 [cytosol] -> Donepezil Metabolite M9 [extracellular space]

174. transport of D-Glucuronate Etravarine Dihydroxylated Glucuronide
   Etravarine Dihydroxylated Glucuronide [extracellular space] -> Etravarine Dihydroxylated Glucuronide [cytosol]
   Genes: 411485.1.23_58.peg

175. beta-glucuronidase reaction product export Etravarine Dihydroxylated (M4  M5  M6)
   Etravarine Dihydroxylated (M4, M5, M6) [cytosol] -> Etravarine Dihydroxylated (M4, M5, M6) [extracellular space]

176. transport of D-Glucuronate Dihydroxyvoriconazole Glucuronide
   Dihydroxyvoriconazole Glucuronide [extracellular space] -> Dihydroxyvoriconazole Glucuronide [cytosol]
   Genes: 411485.1.23_58.peg

177. beta-glucuronidase reaction product export Dihydroxyvoriconazole
   Dihydroxyvoriconazole [cytosol] -> Dihydroxyvoriconazole [extracellular space]

178. transport of D-Glucuronate Dextrorphan O-Glucuronide
   Dextrorphan O-Glucuronide [extracellular space] -> Dextrorphan O-Glucuronide [cytosol]
   Genes: 411485.1.23_58.peg

179. beta-glucuronidase reaction product export Dextrorphan
   Dextrorphan [cytosol] -> Dextrorphan [extracellular space]

180. D-Lactate Transport via Proton Symport
   proton [extracellular space] + D-lactate [extracellular space] <-> proton [cytosol] + D-lactate [cytosol]
   MetaNetX MNXR97838

181. transport of D-Glucuronate Efavirenz Glucuronide
   Efavirenz Glucuronide [extracellular space] -> Efavirenz Glucuronide [cytosol]
   Genes: 411485.1.23_58.peg

182. beta-glucuronidase reaction product export Efavirenz
   Efavirenz [cytosol] -> Efavirenz [extracellular space]

183. transport of D-Glucuronate Eltrombopag Glucuronide (M2)
   Eltrombopag Glucuronide (M2) [extracellular space] -> Eltrombopag Glucuronide (M2) [cytosol]
   Genes: 411485.1.23_58.peg

184. transport of D-Glucuronate Eltrombopag M3 (Glucuronide Conjugate)
   Eltrombopag M3 (Glucuronide Conjugate) [extracellular space] -> Eltrombopag M3 (Glucuronide Conjugate) [cytosol]
   Genes: 411485.1.23_58.peg

185. transport of D-Glucuronate Eltrombopag M4 (Glucuronide Conjugate)
   Eltrombopag M4 (Glucuronide Conjugate) [extracellular space] -> Eltrombopag M4 (Glucuronide Conjugate) [cytosol]
   Genes: 411485.1.23_58.peg

186. beta-glucuronidase reaction product export Eltrombopag
   Eltrombopag [cytosol] -> Eltrombopag [extracellular space]

187. beta-glucuronidase reaction product export estradiol
   Estradiol c [cytosol] -> Estradiol c [extracellular space]

188. Transport of estradiol-17-glucuronide
   17beta-estradiol 3-glucosiduronic acid [extracellular space] -> 17beta-estradiol 3-glucosiduronic acid [cytosol]
   Genes: 411485.1.23_58.peg

189. beta-glucuronidase reaction product export estriol
   Estriol c [cytosol] -> Estriol c [extracellular space]

190. beta-glucuronidase reaction product export estrone
   Estrone cytosol [cytosol] -> Estrone cytosol [extracellular space]

191. Transport of Estrone-3-glucuronide
   estrone 3-glucosiduronic acid [extracellular space] -> estrone 3-glucosiduronic acid [cytosol]
   Genes: 411485.1.23_58.peg

192. ethanesulfonate transport via ABC system
   ATP [cytosol] + ethanesulfonate [extracellular space] + Water [cytosol] -> ADP [cytosol] + ethanesulfonate [cytosol] + proton [cytosol] + hydrogenphosphate [cytosol]
   Genes: g.1374.peg.191 and unknown genes
   MetaNetX MNXR68817

193. ethanol reversible transport via proton symport
   Ethanol [extracellular space] + proton [extracellular space] <-> Ethanol [cytosol] + proton [cytosol]

194. transport of D-Glucuronate Ezetimibe Glucuronide
   Ezetimibe Glucuronide [extracellular space] -> Ezetimibe Glucuronide [cytosol]
   Genes: 411485.1.23_58.peg

195. beta-glucuronidase reaction product export Ezetimibe
   Ezetimibe [cytosol] -> Ezetimibe [extracellular space]

196. iron (II) transport via ABC system
   ATP [cytosol] + Fe2+ [extracellular space] + Water [cytosol] -> ADP [cytosol] + Fe2+ [cytosol] + proton [cytosol] + hydrogenphosphate [cytosol]
   Genes: g.1374.peg.1638 or g.1374.peg.822
   MetaNetX MNXR2211

197. iron (III) transport via ABC system, EC 3.6.3.30
   ATP [cytosol] + Fe3+ [extracellular space] + Water [cytosol] -> ADP [cytosol] + Fe3+ [cytosol] + proton [cytosol] + hydrogenphosphate [cytosol]
   MetaNetX MNXR2227

198. Ferrichrome transport via ABC module
   ATP [cytosol] + Ferrichrome [extracellular space] + Water [cytosol] -> ADP [cytosol] + Ferrichrome [cytosol] + proton [cytosol] + hydrogenphosphate [cytosol]
   Genes: unknown gene and g.1374.peg.391 and g.1374.peg.66
   MetaNetX MNXR2233

199. formate transport via diffusion
   Formate [extracellular space] <-> Formate [cytosol]

200. D-fructose transport via PEP:Pyr PTS
   D-Fructose [extracellular space] + Phosphoenolpyruvate [cytosol] -> D-Fructose 1-phosphate [cytosol] + Pyruvate [cytosol]
   Genes: g.1374.peg.340 and g.1374.peg.340 and (g.1374.peg.2454 or g.1374.peg.712) and (g.1374.peg.562 or g.1374.peg.1364) and g.1374.peg.340
   MetaNetX MNXR82881

201. fumarate reversible transport via symport
   Fumarate [extracellular space] + proton [extracellular space] <-> Fumarate [cytosol] + proton [cytosol]
   Genes: g.1374.peg.814 or g.1374.peg.320 or g.1374.peg.2639
   MetaNetX MNXR2345

202. transport of D-Glucuronate fluvstatin-glucuronide
   fluvstatin-glucuronide [extracellular space] -> fluvstatin-glucuronide [cytosol]
   Genes: 411485.1.23_58.peg

203. transport of D-Glucuronate des-isopropyl-dihydro-fluvastatin-tetranor-glucuronide
   des-isopropyl-dihydro-fluvastatin-tetranor-glucuronide [extracellular space] -> des-isopropyl-dihydro-fluvastatin-tetranor-glucuronide [cytosol]
   Genes: 411485.1.23_58.peg

204. beta-glucuronidase reaction product export des-isopropyl-dihydro-fluvastatin-tetranor
   des-isopropyl-dihydro-fluvastatin-tetranor [cytosol] -> des-isopropyl-dihydro-fluvastatin-tetranor [extracellular space]

205. beta-glucuronidase reaction product export fluvastatin
   fluvastatin [cytosol] -> fluvastatin [extracellular space]

206. Galactitol transport via PEP:Pyr PTS
   galactitol [extracellular space] + Phosphoenolpyruvate [cytosol] -> Galactitol 1-phosphate [cytosol] + Pyruvate [cytosol]
   Genes: unknown genes and (g.1374.peg.2454 or g.1374.peg.712) and (g.1374.peg.562 or g.1374.peg.1364) and unknown gene
   MetaNetX MNXR2532

207. galacturonate transport in via proton symport
   D-Galacturonate [cytosol] + proton [cytosol] <-> D-Galacturonate [extracellular space] + proton [extracellular space]
   MetaNetX MNXR93934

208. D-galactose transport via ABC system, EC 3.6.3.17
   ATP [cytosol] + D-Galactose [extracellular space] + Water [cytosol] -> ADP [cytosol] + D-Galactose [cytosol] + proton [cytosol] + hydrogenphosphate [cytosol]
   Genes: g.1374.peg.1259 and g.1374.peg.1088 and g.1374.peg.1252
   MetaNetX MNXR50923

209. Galactose Transport (Uniport)
   D-Galactose [extracellular space] <-> D-Galactose [cytosol]
   Genes: 411485.1.2373_11.peg
   MetaNetX MNXR100025

210. D-glucosamine transport via PEP:Pyr PTS
   D-Glucosamine [extracellular space] + Phosphoenolpyruvate [cytosol] -> D-Glucosamine 6-phosphate [cytosol] + Pyruvate [cytosol]
   Genes: (g.1374.peg.562 or g.1374.peg.1364) and (g.1374.peg.2454 or g.1374.peg.712)
   MetaNetX MNXR2545

211. transport of D-Glucuronate glucuronide-conjugate of 3-methoxy-acetaminophen
   glucuronide-conjugate of 3-methoxy-acetaminophen [extracellular space] -> glucuronide-conjugate of 3-methoxy-acetaminophen [cytosol]
   Genes: 411485.1.23_58.peg

212. glucuronate transport in via proton symport
   D-glucuronate [extracellular space] + proton [extracellular space] <-> D-glucuronate [cytosol] + proton [cytosol]
   MetaNetX MNXR2684

213. D-glucose transport via ABC system, EC 3.6.3.17
   ATP [cytosol] + D-glucose [extracellular space] + Water [cytosol] -> ADP [cytosol] + D-glucose [cytosol] + proton [cytosol] + hydrogenphosphate [cytosol]
   Genes: (g.1374.peg.923 and unknown gene and g.1374.peg.527) or g.1374.peg.826
   MetaNetX MNXR93922

214. D-glucose transport via PEP:Pyr PTS
   D-glucose [extracellular space] + Phosphoenolpyruvate [cytosol] -> D-Glucose 6-phosphate [cytosol] + Pyruvate [cytosol]
   Genes: (g.1374.peg.1172 and unknown genes or (g.1374.peg.1172 and unknown gene and (g.1374.peg.2454 or g.1374.peg.712) and unknown gene and (g.1374.peg.562 or g.1374.peg.1364)) or (g.1374.peg.423 and g.1374.peg.423)
   MetaNetX MNXR93928

215. transport of D-Glucuronate Galantamine Glucuronide
   Galantamine Glucuronide [extracellular space] -> Galantamine Glucuronide [cytosol]
   Genes: 411485.1.23_58.peg

216. beta-glucuronidase reaction product export Galantamine
   Galantamine [cytosol] -> Galantamine [extracellular space]

217. L-glutamate transport via proton symport, reversible
   L-glutamate [extracellular space] + proton [extracellular space] <-> L-glutamate [cytosol] + proton [cytosol]
   Genes: g.1374.peg.1560
   MetaNetX MNXR31615

218. Glycyl-L-asparagine transport via ABC system
   ATP [cytosol] + Glycyl-L-asparagine [extracellular space] + Water [cytosol] -> ADP [cytosol] + Glycyl-L-asparagine [cytosol] + proton [cytosol] + hydrogenphosphate [cytosol]
   Genes: (g.1374.peg.894 or g.1374.peg.2197) or (g.1374.peg.2431 or g.1374.peg.121) or (g.1374.peg.876 or g.1374.peg.2114) or (g.1374.peg.1992 or g.1374.peg.186 or g.1374.peg.2549)
   MetaNetX MNXR66738

219. Glycyl-L-aspartate transport via ABC system
   ATP [cytosol] + Glycyl-L-aspartate [extracellular space] + Water [cytosol] -> ADP [cytosol] + Glycyl-L-aspartate [cytosol] + proton [cytosol] + hydrogenphosphate [cytosol]
   Genes: (g.1374.peg.894 or g.1374.peg.2197) or (g.1374.peg.121 or g.1374.peg.2431) or (g.1374.peg.2114 or g.1374.peg.876) or (g.1374.peg.2549 or g.1374.peg.1992 or g.1374.peg.186)
   MetaNetX MNXR66732

220. Gly-Cys ABC transporter
   ATP [cytosol] + Gly-Cys [extracellular space] + Water [cytosol] -> ADP [cytosol] + Gly-Cys [cytosol] + proton [cytosol] + hydrogenphosphate [cytosol]
   Genes: (g.1374.peg.2197 or g.1374.peg.894) or (g.1374.peg.2431 or g.1374.peg.121) or (g.1374.peg.876 or g.1374.peg.2114) or (g.1374.peg.2549 or g.1374.peg.186 or g.1374.peg.1992)
   MetaNetX MNXR29608

221. Glycyl-L-glutamine transport via ABC system
   ATP [cytosol] + Glycyl-L-glutamine [extracellular space] + Water [cytosol] -> ADP [cytosol] + Glycyl-L-glutamine [cytosol] + proton [cytosol] + hydrogenphosphate [cytosol]
   Genes: (g.1374.peg.2197 or g.1374.peg.894) or (g.1374.peg.2431 or g.1374.peg.121) or (g.1374.peg.876 or g.1374.peg.2114) or (g.1374.peg.1992 or g.1374.peg.186 or g.1374.peg.2549)
   MetaNetX MNXR66739

222. Glycyl-L-glutamate transport via ABC system
   ATP [cytosol] + Glycyl-L-glutamate [extracellular space] + Water [cytosol] -> ADP [cytosol] + Glycyl-L-glutamate [cytosol] + proton [cytosol] + hydrogenphosphate [cytosol]
   Genes: (g.1374.peg.894 or g.1374.peg.2197) or (g.1374.peg.2431 or g.1374.peg.121) or (g.1374.peg.2114 or g.1374.peg.876) or (g.1374.peg.2549 or g.1374.peg.1992 or g.1374.peg.186)
   MetaNetX MNXR66729

223. Transport of Glycylleucine by the Apical Pept1 Amino Acid Transporters
   Glycylleucine [extracellular space] + proton [extracellular space] -> Glycylleucine [cytosol] + proton [cytosol]
   Genes: (g.1374.peg.2197 or g.1374.peg.894) or (g.1374.peg.2431 or g.1374.peg.121) or (g.1374.peg.876 or g.1374.peg.2114) or (g.1374.peg.186 or g.1374.peg.1992 or g.1374.peg.2549)
   MetaNetX MNXR100350

224. Glycyl-L-methionine transport via ABC system
   ATP [cytosol] + Glycyl-L-methionine [extracellular space] + Water [cytosol] -> ADP [cytosol] + Glycyl-L-methionine [cytosol] + proton [cytosol] + hydrogenphosphate [cytosol]
   Genes: (g.1374.peg.2197 or g.1374.peg.894) or (g.1374.peg.2431 or g.1374.peg.121) or (g.1374.peg.2114 or g.1374.peg.876) or (g.1374.peg.2549 or g.1374.peg.186 or g.1374.peg.1992)
   MetaNetX MNXR66730

225. Glycyl-L-phenylalanine transport via ABC system
   ATP [cytosol] + Glycylphenylalanine [extracellular space] + Water [cytosol] -> ADP [cytosol] + Glycylphenylalanine [cytosol] + proton [cytosol] + hydrogenphosphate [cytosol]
   Genes: (g.1374.peg.894 or g.1374.peg.2197) or (g.1374.peg.121 or g.1374.peg.2431) or (g.1374.peg.876 or g.1374.peg.2114) or (g.1374.peg.1992 or g.1374.peg.186 or g.1374.peg.2549)
   MetaNetX MNXR29610

226. Glycyl-L-proline transport via ABC system
   ATP [cytosol] + Glycylproline [extracellular space] + Water [cytosol] -> ADP [cytosol] + Glycylproline [cytosol] + proton [cytosol] + hydrogenphosphate [cytosol]
   Genes: (g.1374.peg.894 or g.1374.peg.2197) or (g.1374.peg.2431 or g.1374.peg.121) or (g.1374.peg.876 or g.1374.peg.2114) or (g.1374.peg.1992 or g.1374.peg.186 or g.1374.peg.2549)
   MetaNetX MNXR27780

227. Glycyl-L-tyrosine transport via ABC system
   ATP [cytosol] + Glycyl-L-tyrosine [extracellular space] + Water [cytosol] -> ADP [cytosol] + Glycyl-L-tyrosine [cytosol] + proton [cytosol] + hydrogenphosphate [cytosol]
   Genes: (g.1374.peg.894 or g.1374.peg.2197) or (g.1374.peg.121 or g.1374.peg.2431) or (g.1374.peg.2114 or g.1374.peg.876) or (g.1374.peg.2549 or g.1374.peg.186 or g.1374.peg.1992)
   MetaNetX MNXR29611

228. transport of D-Glucuronate Gemfibrozil 1-O-Beta-Glucuronide
   Gemfibrozil 1-O-Beta-Glucuronide [extracellular space] -> Gemfibrozil 1-O-Beta-Glucuronide [cytosol]
   Genes: 411485.1.23_58.peg

229. transport of D-Glucuronate M3 Glucuronide
   M3 Glucuronide [extracellular space] -> M3 Glucuronide [cytosol]
   Genes: 411485.1.23_58.peg

230. beta-glucuronidase reaction product export Gemfibrozil M3 (Benzoic Acid Metabolite)
   Gemfibrozil M3 (Benzoic Acid Metabolite) [cytosol] -> Gemfibrozil M3 (Benzoic Acid Metabolite) [extracellular space]

231. transport of D-Glucuronate M2 Glucuronide
   M2 Glucuronide [extracellular space] -> M2 Glucuronide [cytosol]
   Genes: 411485.1.23_58.peg

232. beta-glucuronidase reaction product export Gemfibrozil M2 (Benzyl Alcohol Metabolite)
   Gemfibrozil M2 (Benzyl Alcohol Metabolite) [cytosol] -> Gemfibrozil M2 (Benzyl Alcohol Metabolite) [extracellular space]

233. transport of D-Glucuronate M1 Glucuronide
   M1 Glucuronide [extracellular space] -> M1 Glucuronide [cytosol]
   Genes: 411485.1.23_58.peg

234. beta-glucuronidase reaction product export Gemfibrozil M1 (4-Ring Hydroxylated Metabolite)
   Gemfibrozil M1 (4-Ring Hydroxylated Metabolite) [cytosol] -> Gemfibrozil M1 (4-Ring Hydroxylated Metabolite) [extracellular space]

235. beta-glucuronidase reaction product export Gemfibrozil
   Gemfibrozil [cytosol] -> Gemfibrozil [extracellular space]

236. transport of D-Glucuronate glucuronide-thiomethyl-acetaminophen conjugate
   glucuronide-thiomethyl-acetaminophen conjugate [extracellular space] -> glucuronide-thiomethyl-acetaminophen conjugate [cytosol]
   Genes: 411485.1.23_58.peg

237. guanine transport in via proton symport
   Guanine [extracellular space] + proton [extracellular space] -> Guanine [cytosol] + proton [cytosol]

238. H2O Transport via Diffusion
   Water [extracellular space] <-> Water [cytosol]
   MetaNetX MNXR98641

239. h2s transport (diffusion)
   Hydrogen sulfide [extracellular space] <-> Hydrogen sulfide [cytosol]
   MetaNetX MNXR31666

240. hexanesulfonate transport via ABC system
   ATP [cytosol] + Water [cytosol] + hexanesulfonate [extracellular space] -> ADP [cytosol] + proton [cytosol] + hexanesulfonate [cytosol] + hydrogenphosphate [cytosol]
   Genes: unknown gene and g.1374.peg.191 and unknown gene
   MetaNetX MNXR79916

241. Mercury (Hg+2) ABC transporter
   ATP [cytosol] + Water [cytosol] + Hg2+ [cytosol] -> ADP [cytosol] + proton [cytosol] + Hg2+ [extracellular space] + hydrogenphosphate [cytosol]
   Genes: g.1374.peg.1414 or g.1374.peg.54
   MetaNetX MNXR2956

242. L-histidine reversible transport via proton symport
   proton [extracellular space] + L-histidine [extracellular space] <-> proton [cytosol] + L-histidine [cytosol]
   MetaNetX MNXR2972

243. transport of D-Glucuronate Hesperetin 3 7-Diglucuronide
   Hesperetin 3,7-Diglucuronide [extracellular space] -> Hesperetin 3,7-Diglucuronide [cytosol]
   Genes: 411485.1.23_58.peg

244. transport of D-Glucuronate Hesperetin 3-O-Glucuronide 7-Sulfate
   Hesperetin 3-O-Glucuronide 7-Sulfate [extracellular space] -> Hesperetin 3-O-Glucuronide 7-Sulfate [cytosol]
   Genes: 411485.1.23_58.peg

245. beta-glucuronidase reaction product export Hesperetin 3-O-Sulfate
   Hesperetin 3-O-Sulfate [cytosol] -> Hesperetin 3-O-Sulfate [extracellular space]

246. transport of D-Glucuronate Hesperetin 7-O-Glucuronide 3-Sulfate
   Hesperetin 7-O-Glucuronide 3-Sulfate [extracellular space] -> Hesperetin 7-O-Glucuronide 3-Sulfate [cytosol]
   Genes: 411485.1.23_58.peg

247. beta-glucuronidase reaction product export Hesperetin 7-O-Sulfate
   Hesperetin 7-O-Sulfate [cytosol] -> Hesperetin 7-O-Sulfate [extracellular space]

248. beta-glucuronidase reaction product export Hesperetin
   Hesperetin [cytosol] -> Hesperetin [extracellular space]

249. Hypoxanthine Transport
   Hypoxanthine [extracellular space] <-> Hypoxanthine [cytosol]
   Genes: g.1374.peg.1669
   MetaNetX MNXR100749

250. transport of D-Glucuronate ibuprofen acyl glucuronide
   ibuprofen acyl glucuronide [extracellular space] -> ibuprofen acyl glucuronide [cytosol]
   Genes: 411485.1.23_58.peg

251. beta-glucuronidase reaction product export ibuprofen-S
   ibuprofen-S [cytosol] -> ibuprofen-S [extracellular space]

252. L-isoleucine transport via ABC system
   ATP [cytosol] + Water [cytosol] + L-isoleucine [extracellular space] -> ADP [cytosol] + proton [cytosol] + L-isoleucine [cytosol] + hydrogenphosphate [cytosol]
   Genes: 411485.1.1279_24.peg or 411485.1.1280_25.peg or 411485.1.1281_26.peg or 411485.1.1282_23.peg or 411485.1.1283_22.peg
   MetaNetX MNXR3094

253. L-isoleucine reversible transport via proton symport
   proton [extracellular space] + L-isoleucine [extracellular space] <-> proton [cytosol] + L-isoleucine [cytosol]
   Genes: g.1374.peg.403
   MetaNetX MNXR3095

254. Transport of L-Isoleucine  via Sodium Symport
   L-isoleucine [extracellular space] + Sodium [extracellular space] -> L-isoleucine [cytosol] + Sodium [cytosol]
   Genes: 411485.1.122_27.peg
   MetaNetX MNXR100823

255. transport of D-Glucuronate Indomethacin Glucuronide
   Indomethacin Glucuronide [extracellular space] -> Indomethacin Glucuronide [cytosol]
   Genes: 411485.1.23_58.peg

256. beta-glucuronidase reaction product export Indomethacin
   Indomethacin [cytosol] -> Indomethacin [extracellular space]

257. Inulin import through ABC transport system
   ATP [cytosol] + Water [cytosol] + Chicory inulin [extracellular space] -> ADP [cytosol] + proton [cytosol] + Chicory inulin [cytosol] + hydrogenphosphate [cytosol]

258. transport of D-Glucuronate Indanyl Glucuronide M1
   Indanyl Glucuronide M1 [extracellular space] -> Indanyl Glucuronide M1 [cytosol]
   Genes: 411485.1.23_58.peg

259. beta-glucuronidase reaction product export Indinavir
   Indinavir [cytosol] -> Indinavir [extracellular space]

260. isethionate transport via ABC system
   ATP [cytosol] + Water [cytosol] + Isethionic acid [extracellular space] -> ADP [cytosol] + proton [cytosol] + Isethionic acid [cytosol] + hydrogenphosphate [cytosol]
   Genes: unknown gene and g.1374.peg.191 and unknown gene
   MetaNetX MNXR3136

261. transport of D-Glucuronate Isosorbide 5-Mononitrate 2-Beta-D-Glucuronide
   Isosorbide 5-Mononitrate 2-Beta-D-Glucuronide [extracellular space] -> Isosorbide 5-Mononitrate 2-Beta-D-Glucuronide [cytosol]
   Genes: 411485.1.23_58.peg

262. beta-glucuronidase reaction product export Isosorbide 5-Mononitrate
   Isosorbide 5-Mononitrate [cytosol] -> Isosorbide 5-Mononitrate [extracellular space]

263. transport of D-Glucuronate Ketoprofen Glucuronide
   Ketoprofen Glucuronide [extracellular space] -> Ketoprofen Glucuronide [cytosol]
   Genes: 411485.1.23_58.peg

264. beta-glucuronidase reaction product export Ketoprofen (2-(3-Benzoylphenyl)Propionic Acid)
   Ketoprofen (2-(3-Benzoylphenyl)Propionic Acid) [cytosol] -> Ketoprofen (2-(3-Benzoylphenyl)Propionic Acid) [extracellular space]

265. Lactulose transport via proton symport
   proton [extracellular space] + Lactulose [extracellular space] <-> proton [cytosol] + Lactulose [cytosol]
   Genes: 411485.1.2373_11.peg

266. L-cysteate transport via ABC system
   L-cysteate(1-) [extracellular space] + ATP [cytosol] + Water [cytosol] -> L-cysteate(1-) [cytosol] + ADP [cytosol] + proton [cytosol] + hydrogenphosphate [cytosol]
   Genes: unknown gene and g.1374.peg.191 and unknown gene
   MetaNetX MNXR27800

267. L-leucine transport via ABC system
   ATP [cytosol] + Water [cytosol] + L-leucine [extracellular space] -> ADP [cytosol] + proton [cytosol] + L-leucine [cytosol] + hydrogenphosphate [cytosol]
   Genes: 411485.1.1279_24.peg or 411485.1.1280_25.peg or 411485.1.1281_26.peg or 411485.1.1282_23.peg or 411485.1.1283_22.peg
   MetaNetX MNXR3222

268. L-leucine reversible transport via proton symport
   proton [extracellular space] + L-leucine [extracellular space] <-> proton [cytosol] + L-leucine [cytosol]
   Genes: g.1374.peg.403
   MetaNetX MNXR3223

269. Transport of L-Leucine via Sodium Symport
   L-leucine [extracellular space] + Sodium [extracellular space] -> L-leucine [cytosol] + Sodium [cytosol]
   Genes: 411485.1.122_27.peg
   MetaNetX MNXR101056

270. beta-glucuronidase reaction product export Losartan-E3174/ losartan-M6
   Losartan-E3174/ losartan-M6 [cytosol] -> Losartan-E3174/ losartan-M6 [extracellular space]

271. transport of D-Glucuronate Losartan-N1-glucuronide
   Losartan-N1-glucuronide [extracellular space] -> Losartan-N1-glucuronide [cytosol]
   Genes: 411485.1.23_58.peg

272. transport of D-Glucuronate Losartan-M4 (glucuronide derivative)
   Losartan-M4 (glucuronide derivative) [extracellular space] -> Losartan-M4 (glucuronide derivative) [cytosol]
   Genes: 411485.1.23_58.peg

273. transport of D-Glucuronate Losartan-N2-glucuronide / Losartan-M7
   Losartan-N2-glucuronide / Losartan-M7 [extracellular space] -> Losartan-N2-glucuronide / Losartan-M7 [cytosol]
   Genes: 411485.1.23_58.peg

274. beta-glucuronidase reaction product export Losartan
   Losartan [cytosol] -> Losartan [extracellular space]

275. L-lysine transport via ABC system, EC 3.6.3.21
   ATP [cytosol] + Water [cytosol] + L-lysine [extracellular space] -> ADP [cytosol] + proton [cytosol] + L-lysine [cytosol] + hydrogenphosphate [cytosol]
   Genes: 411485.1.1118_26.peg
   MetaNetX MNXR3354

276. L-lysine reversible transport via proton symport
   proton [extracellular space] + L-lysine [extracellular space] <-> proton [cytosol] + L-lysine [cytosol]
   Genes: 411485.1.83_23.peg or 411485.1.84_24.peg
   MetaNetX MNXR3355

277. maltohexaose transport via ABC system
   ATP [cytosol] + Water [cytosol] + Maltohexaose [extracellular space] -> ADP [cytosol] + proton [cytosol] + Maltohexaose [cytosol] + hydrogenphosphate [cytosol]
   Genes: g.1374.peg.1827 or g.1374.peg.1664
   MetaNetX MNXR55687

278. Maltotriose transport via ABC system, EC 3.6.3
   ATP [cytosol] + Water [cytosol] + maltotriose [extracellular space] -> ADP [cytosol] + proton [cytosol] + maltotriose [cytosol] + hydrogenphosphate [cytosol]
   Genes: g.1374.peg.1664 and g.1374.peg.1827 and unknown genes
   MetaNetX MNXR55689

279. maltose transport via ABC system, EC 3.6.3.19
   ATP [cytosol] + Water [cytosol] + Maltose [extracellular space] -> ADP [cytosol] + proton [cytosol] + Maltose [cytosol] + hydrogenphosphate [cytosol]
   Genes: (g.1374.peg.923 and unknown gene and g.1374.peg.527) or g.1374.peg.826 or (g.1374.peg.1827 and g.1374.peg.1664 and unknown gene)
   MetaNetX MNXR3403

280. maltose transport via PEP:Pyr PTS
   Maltose [extracellular space] + Phosphoenolpyruvate [cytosol] -> Maltose 6-phosphate [cytosol] + Pyruvate [cytosol]
   Genes: g.1374.peg.423 and (g.1374.peg.1364 or g.1374.peg.562) and g.1374.peg.423 and (g.1374.peg.712 or g.1374.peg.2454)
   MetaNetX MNXR3404

281. mannotriose transport via ABC transporter
   ATP [cytosol] + Water [cytosol] + mannotriose (beta-1,4) [extracellular space] -> ADP [cytosol] + proton [cytosol] + mannotriose (beta-1,4) [cytosol] + hydrogenphosphate [cytosol]

282. D-mannose transport via PEP:Pyr PTS
   D-Mannose [extracellular space] + Phosphoenolpyruvate [cytosol] -> D-Mannose 6-phosphate [cytosol] + Pyruvate [cytosol]
   Genes: unknown gene and (g.1374.peg.1364 or g.1374.peg.562) and unknown gene and (g.1374.peg.712 or g.1374.peg.2454) and unknown gene
   MetaNetX MNXR3429

283. transport of D-Glucuronate Midazolam-glucuronide
   Midazolam-Glucuronide [extracellular space] -> Midazolam-Glucuronide [cytosol]
   Genes: 411485.1.23_58.peg

284. transport of D-Glucuronate Midazolam Glucuronide
   Midazolam Glucuronide [extracellular space] -> Midazolam Glucuronide [cytosol]
   Genes: 411485.1.23_58.peg

285. beta-glucuronidase reaction product export Midazolam
   Midazolam [cytosol] -> Midazolam [extracellular space]

286. Melibiose transport in via symport, reversible
   proton [extracellular space] + Melibiose [extracellular space] <-> proton [cytosol] + Melibiose [cytosol]
   Genes: g.1374.peg.889
   MetaNetX MNXR3479

287. Methanol Diffusion
   methanol [extracellular space] <-> methanol [cytosol]
   MetaNetX MNXR101464

288. L-methionyl-L-alanine transport via ABC system
   ATP [cytosol] + Water [cytosol] + L-methionyl-L-alanine [extracellular space] -> ADP [cytosol] + proton [cytosol] + L-methionyl-L-alanine [cytosol] + hydrogenphosphate [cytosol]
   Genes: (g.1374.peg.894 or g.1374.peg.2197) or (g.1374.peg.2431 or g.1374.peg.121) or (g.1374.peg.876 or g.1374.peg.2114) or (g.1374.peg.1992 or g.1374.peg.186 or g.1374.peg.2549)
   MetaNetX MNXR79907

289. D-methionine transport via ABC system
   ATP [cytosol] + Water [cytosol] + D-Methionine [extracellular space] -> ADP [cytosol] + proton [cytosol] + D-Methionine [cytosol] + hydrogenphosphate [cytosol]
   Genes: unknown gene and g.1374.peg.2296 and g.1374.peg.2492
   MetaNetX MNXR3489

290. L-methionine S-oxide transport via ABC system
   ATP [cytosol] + Water [cytosol] + L-Methionine Sulfoxide [extracellular space] -> ADP [cytosol] + proton [cytosol] + L-Methionine Sulfoxide [cytosol] + hydrogenphosphate [cytosol]
   Genes: g.1374.peg.2296 and g.1374.peg.2492 and unknown gene
   MetaNetX MNXR3496

291. L-methionine R-oxide transport via ABC system
   ATP [cytosol] + Water [cytosol] + L-methionine-R-sulfoxide [extracellular space] -> ADP [cytosol] + proton [cytosol] + L-methionine-R-sulfoxide [cytosol] + hydrogenphosphate [cytosol]
   Genes: unknown gene and g.1374.peg.2296 and g.1374.peg.2492
   MetaNetX MNXR27805

292. L-methionine transport via ABC system
   ATP [cytosol] + Water [cytosol] + L-methionine [extracellular space] -> ADP [cytosol] + proton [cytosol] + L-methionine [cytosol] + hydrogenphosphate [cytosol]
   Genes: 411485.1.1964.peg or 411485.1.75_24.peg or 411485.1.77_25.peg or 411485.1.85_23.peg
   MetaNetX MNXR3503

293. transport of D-Glucuronate Misonidazole Glucuronide
   Misonidazole Glucuronide [extracellular space] -> Misonidazole Glucuronide [cytosol]
   Genes: 411485.1.23_58.peg

294. beta-glucuronidase reaction product export Misonidazole
   Misonidazole [cytosol] -> Misonidazole [extracellular space]

295. Facilitated Diffusion via Aquaporin into Extracellular Space
   methylammonium [cytosol] <-> methylammonium [extracellular space]

296. mannitol transport via PEP:Pyr PTS
   D-Mannitol [extracellular space] + Phosphoenolpyruvate [cytosol] -> D-Mannitol 1-phosphate [cytosol] + Pyruvate [cytosol]
   Genes: (g.1374.peg.562 or g.1374.peg.1364) and g.1374.peg.245 and (g.1374.peg.712 or g.1374.peg.2454) and g.1374.peg.245 and g.1374.peg.245
   MetaNetX MNXR38088

297. manganese transport in via proton symport
   proton [extracellular space] + Mn2+ [extracellular space] -> proton [cytosol] + Mn2+ [cytosol]
   MetaNetX MNXR69476

298. MOPS transport via ABC system
   ATP [cytosol] + Water [cytosol] + 3-(n-Morpholino)Propanesulfonic Acid [extracellular space] -> ADP [cytosol] + proton [cytosol] + 3-(n-Morpholino)Propanesulfonic Acid [cytosol] + hydrogenphosphate [cytosol]
   Genes: g.1374.peg.191 and unknown genes
   MetaNetX MNXR79918

299. transport of D-Glucuronate Morphine 3-Glucuronide
   Morphine 3-Glucuronide [extracellular space] -> Morphine 3-Glucuronide [cytosol]
   Genes: 411485.1.23_58.peg

300. transport of D-Glucuronate Morphine 6-Glucuronide
   Morphine 6-Glucuronide [extracellular space] -> Morphine 6-Glucuronide [cytosol]
   Genes: 411485.1.23_58.peg

301. beta-glucuronidase reaction product export Morphine
   Morphine [cytosol] -> Morphine [extracellular space]

302. methanesulfonate transport via ABC system (periplasm)
   ATP [cytosol] + Water [cytosol] + methanesulfonate [extracellular space] -> ADP [cytosol] + proton [cytosol] + methanesulfonate [cytosol] + hydrogenphosphate [cytosol]
   Genes: unknown gene and g.1374.peg.191 and unknown gene
   MetaNetX MNXR3635

303. transport of D-Glucuronate Metronidazole Beta-D-Glucuronide
   Metronidazole Beta-D-Glucuronide [extracellular space] -> Metronidazole Beta-D-Glucuronide [cytosol]
   Genes: 411485.1.23_58.peg

304. beta-glucuronidase reaction product export Metronidazole
   Metronidazole [cytosol] -> Metronidazole [extracellular space]

305. Nicotinic acid transport by proton symport reversible
   proton [cytosol] + Nicotinate [cytosol] <-> proton [extracellular space] + Nicotinate [extracellular space]

306. Sodium Proton Antiporter (H:Na Is 1:1)
   proton [extracellular space] + Sodium [cytosol] <-> proton [cytosol] + Sodium [extracellular space]
   Genes: (g.1374.peg.437 or g.1374.peg.427) or (unknown gene and (g.1374.peg.437 or g.1374.peg.427))
   MetaNetX MNXR101803

307. Transport of Ammonium ion, EC 3.2.1.18
   Ammonium [extracellular space] <-> Ammonium [cytosol]
   MetaNetX MNXR82602

308. transport of D-Glucuronate Nisoldipine (M5) Glucuronide
   Nisoldipine (M5) Glucuronide [extracellular space] -> Nisoldipine (M5) Glucuronide [cytosol]
   Genes: 411485.1.23_58.peg

309. beta-glucuronidase reaction product export Nisoldipine (M5)
   Nisoldipine (M5) [cytosol] -> Nisoldipine (M5) [extracellular space]

310. transport of D-Glucuronate Norverapamil Glucuronide
   Norverapamil Glucuronide [extracellular space] -> Norverapamil Glucuronide [cytosol]
   Genes: 411485.1.23_58.peg

311. beta-glucuronidase reaction product export Norverapamil
   Norverapamil [cytosol] -> Norverapamil [extracellular space]

312. transport of D-Glucuronate N-Hydroxylated Phenacetin Glucuronide
   N-Hydroxylated Phenacetin Glucuronide [extracellular space] -> N-Hydroxylated Phenacetin Glucuronide [cytosol]
   Genes: 411485.1.23_58.peg

Subsystem: Transport, extracellular